SRR9222021.asm1 (Gibbons-Lab/2021_microbiome_course_data): Alanine and Aspartate Metabolism
Organism: an organism or community that the file does not name
8 reactions and 14 genes.
The model file names no subsystems; reactions are grouped by the subsystem or pathway that their identifiers have in BiGG, VMH, KEGG or MetaCyc, so a group may be only a fragment of its pathway.

1. Alanine racemase (ALAR), EC 5.1.1.1
   L-Alanine <=> D-Alanine  (cytosol)
   Genes: k141_123_91 or k141_88_36
   Rhea 20249, 20250; KEGG R00401; MetaNetX MNXR95693

2. L-alanine transaminase (ALATA_L), EC 2.6.1.2
   2-Oxoglutarate + L-Alanine <=> L-Glutamate + Pyruvate  (cytosol)
   Genes: k141_131_11 or k141_18_102 or k141_35_268 or k141_39_60 or k141_81_41
   Rhea 19453, 19454; KEGG R00258; MetaNetX MNXR95698

3. Aspartate transaminase (ASPTA), EC 2.6.1.1
   2-Oxoglutarate + L-Aspartate <=> L-Glutamate + Oxaloacetate  (cytosol)
   Genes: k141_131_11 or k141_39_60 or k141_81_41 or k141_91_27
   Rhea 21824, 21825; KEGG R00355; MetaNetX MNXR96079

4. L-asparaginase (ASNNpp), EC 3.5.1.1, 3.5.1.38, 3.5.5.4
   L-Asparagine + H2O => L-Aspartate + Ammonium  (periplasm)
   Genes: k141_6_38
   Rhea 21016, 21017; KEGG R00485; MetaNetX MNXR96056

5. L-asparaginase (ASNN), EC 3.5.1.1, 3.5.1.38, 3.5.5.4
   L-Asparagine + H2O => L-Aspartate + Ammonium  (cytosol)
   Genes: k141_35_261 or k141_68_49 or k141_6_38 or k141_99_14
   Rhea 21016, 21017; KEGG R00485; MetaNetX MNXR96056

6. Asparagine synthase (glutamine-hydrolysing) (ASNS1), EC 6.3.5.4
   L-Aspartate + ATP + L-Glutamine + H2O => AMP + L-Asparagine + L-Glutamate + H+ + Diphosphate  (cytosol)
   Genes: k141_35_261 or k141_99_14
   Rhea 12228, 12229; KEGG R00578; MetaNetX MNXR96059

7. Asparagine synthetase (ASNS2), EC 6.3.1.1, 6.3.5.4
   L-Aspartate + ATP + Ammonium => AMP + L-Asparagine + H+ + Diphosphate  (cytosol)
   Genes: k141_116_119 or k141_35_261
   Rhea 11372, 11373; KEGG R00483; MetaNetX MNXR96060

8. L-aspartate oxidase (ASPO1), EC 1.4.3.16, 1.4.3.2
   L-Aspartate + H2O + O2 => Hydrogen peroxide + Ammonium + Oxaloacetate  (cytosol)
   Genes: k141_39_152
   Rhea 19025, 19026; KEGG R00357; MetaNetX MNXR96088